# Nitrotoluene degradation - Escherichia coli O157:H7 EDL933 (EHEC)
KEGG pathway ece00633
Organism: Escherichia coli O157:H7 EDL933 (EHEC) (Prokaryotes > Bacteria > Enterobacteria > Escherichia)
The steps and any description are KEGG's general ones. This genome's genes are matched to them by orthology.
Class: Metabolism > Xenobiotics biodegradation and metabolism

Reactions
* Trinitrotoluene => 4-Hydroxylamino-2,6-dinitrotoluene. Trinitrotoluene + 2 NADPH + 2 H+ <=> 4-Hydroxylamino-2,6-dinitrotoluene + 2 NADP+ + H2O (R08014, EC 1.-.-.-). Catalysed by nitroreductase: mdaA (Z1078); nitroreductase / dihydropteridine reductase: nfnB (Z0717); N-ethylmaleimide reductase: nemA (Z2668).
* 2,4-Diamino-6-nitrotoluene <=> 2,4-Diamino-6-hydroxylaminotoluene (R08034, EC 1.12.99.6). Catalysed by hydrogenase large subunit: hyaB (Z1390), hybC (Z4348); hydrogenase small subunit: hyaA (Z1389), Z4351.
* Trinitrotoluene => 4-Hydroxylamino-2,6-dinitrotoluene. Trinitrotoluene + 2 NADH + 2 H+ <=> 4-Hydroxylamino-2,6-dinitrotoluene + 2 NAD+ + H2O (R08017, EC 1.-.-.-). Catalysed by nitroreductase: mdaA; nitroreductase / dihydropteridine reductase: nfnB; N-ethylmaleimide reductase: nemA.
* Trinitrotoluene => 2-Hydroxylamino-4,6-dinitrotoluene. Trinitrotoluene + 2 NADH + 2 H+ <=> 2-Hydroxylamino-4,6-dinitrotoluene + 2 NAD+ + H2O (R08042, EC 1.-.-.-). Catalysed by nitroreductase: mdaA; nitroreductase / dihydropteridine reductase: nfnB; N-ethylmaleimide reductase: nemA.
